glycine biosynthesis II in Lachnospiraceae bacterium UBA5899
Subsystem of 1952106.0 (lanl/friendlyNets), a genome-scale metabolic model of Lachnospiraceae bacterium UBA5899. It holds 3 reactions.
The model file names no subsystems; reactions are grouped by the subsystem or pathway that their identifiers have in BiGG, VMH, KEGG or MetaCyc, so a group may be only a fragment of its pathway.

1. RXN-8629, EC 1.8.1.4
   DIHYDROLIPOYL-GCVH + NAD -> PROTEIN-LIPOYLLYSINE + NADH + H+  (cytosol)

2. glycine:H-protein-lipoyllysine oxidoreductase (decarboxylating, acceptor-amino-methylating), EC 1.4.4.2
   Glycine + H+ + PROTEIN-LIPOYLLYSINE -> CO2 + AMINOMETHYLDIHYDROLIPOYL-GCVH  (cytosol)

3. [protein]-8-S-aminomethyldihydrolipoyllysine:tetrahydrofolate aminomethyltransferase (ammonia-forming), EC 2.1.2.10
   AMINOMETHYLDIHYDROLIPOYL-GCVH + Tetrahydrofolate -> NH3 + 5-10-Methylenetetrahydrofolate + DIHYDROLIPOYL-GCVH  (cytosol)